KEGG-3 (Salb-GEM): Biosynthesis of enediyne antibiotics
Organism: Streptomyces albus J1074
20 reactions and 31 genes.

1. acyl-CoA:malonyl-CoA C-acyltransferase (decarboxylating, oxoacyl-reducing, thioester-hydrolysing and cyclizing), EC 2.3.1.165
   NADPH + Acetyl-CoA + H+ + 3 Malonyl-CoA <=> H2O + NADP+ + 4 CoA + 3 CO2 + 6-Methylsalicylate  (system)
   Genes: WP_015508323.1 or WP_015508325.1 or WP_015508322.1 or WP_015508324.1 or WP_050777426.1 or WP_015506675.1 or WP_015508348.1 or WP_015508346.1 or WP_003952144.1
   Note: Included by getKEGGModelFromOrganism (using HMMs)

2. 6-methylsalicylate:CoA ligase (AMP-forming), EC 6.2.1.-
   ATP + CoA + 6-Methylsalicylate <=> Diphosphate + AMP + 6-Methylsalicylyl-CoA  (system)
   Genes: WP_015507662.1 or WP_041826607.1
   Note: Included by getKEGGModelFromOrganism (using HMMs)

3. (2S)-2-amino-4-deoxychorismate:L-glutamate aminotransferase, EC 2.6.1.86
   L-Glutamate + 2-Amino-2-deoxyisochorismate <=> L-Glutamine + Chorismate  (system)
   Genes: WP_003947541.1 or WP_003947613.1 or WP_003951750.1 or WP_003949344.1
   Note: Included by getKEGGModelFromOrganism (using HMMs)

4. malonyl-CoA:acetyl-CoA malonyltransferase (2-hydroxy-5-methyl-1-naphthoic acid forming), EC 2.3.1.237
   2 NADPH + Acetyl-CoA + 2 H+ + 5 Malonyl-CoA <=> 3 H2O + 2 NADP+ + 6 CoA + 5 CO2 + 2-Hydroxy-5-methyl-1-naphthoate  (system)
   Genes: WP_015508323.1 or WP_015508325.1 or WP_015508322.1 or WP_015508324.1 or WP_050777426.1 or WP_015506675.1 or WP_015508348.1 or WP_015508346.1 or WP_003952144.1
   Note: Included by getKEGGModelFromOrganism (using HMMs)

5. 2-hydroxy-5-methyl-1-naphthoate,hydrogen-donor:oxygen oxidoreductase (7-hydroxylating), EC 1.14.99.49
   Oxygen + Reduced acceptor + 2-Hydroxy-5-methyl-1-naphthoate <=> H2O + Acceptor + 2,7-Dihydroxy-5-methyl-1-naphthoate  (system)
   Genes: WP_003951535.1 or WP_008404067.1 or WP_003950028.1
   Note: Included by getKEGGModelFromOrganism (using HMMs)

6. S-adenosyl-L-methionine:2,7-dihydroxy-5-methyl-1-naphthoate 7-O-methyltransferase, EC 2.1.1.303
   S-Adenosyl-L-methionine + 2,7-Dihydroxy-5-methyl-1-naphthoate <=> S-Adenosyl-L-homocysteine + 2-Hydroxy-7-methoxy-5-methyl-1-naphthoate  (system)
   Genes: WP_015506789.1
   Note: Included by getKEGGModelFromOrganism (using HMMs)

7. S-adenosyl-L-methionine:orsellinate-[acp] O-methyltransferase, EC 2.1.1.-
   S-Adenosyl-L-methionine + Orsellinate-[acp] <=> S-Adenosyl-L-homocysteine + 2-Methoxyorsellinate-[acp]  (system)
   Genes: WP_015506789.1
   Note: Included by getKEGGModelFromOrganism (using HMMs)

8. S-adenosyl-L-methionine:3-hydroxy-5-iodo-2-methoxyorsellinate-[acp] O-methyltransferase, EC 2.1.1.-
   S-Adenosyl-L-methionine + 3-Hydroxy-5-iodo-2-methoxyorsellinate-[acp] <=> S-Adenosyl-L-homocysteine + 5-Iodo-2,3-dimethoxyorsellinate-[acp]  (system)
   Genes: WP_015506789.1
   Note: Included by getKEGGModelFromOrganism (using HMMs)

9. R11419
   4-Deoxy-4-thio-alpha-D-digitoxosyl-calicheamicin T0 + 5-Iodo-2,3-dimethoxyorsellinate-[acp] <=> Acyl-carrier protein + Calicheamicin PsAg  (system)
   Genes: WP_003951762.1
   Note: Included by getKEGGModelFromOrganism (using HMMs)

10. R11412, EC 2.3.1.-
   Acetyl-CoA + 3 Malonyl-CoA + Acyl-carrier protein <=> H2O + 4 CoA + 3 CO2 + Orsellinate-[acp]  (system)
   Genes: WP_015508323.1 or WP_015508325.1 or WP_015508322.1 or WP_015506675.1 or WP_015508348.1 or WP_015508346.1
   Note: Included by getKEGGModelFromOrganism (using HMMs)

11. R11435
   7 NADPH + 7 H+ + 8 Malonyl-CoA + Acyl-carrier protein <=> 6 H2O + 7 NADP+ + 8 CoA + 8 CO2 + 3-Hydroxyhexadeca-4,6,8,10,12,14-hexaenoyl-[acp]  (system)
   Genes: WP_015508323.1 or WP_015508325.1 or WP_015508322.1 or WP_015508346.1
   Note: Included by getKEGGModelFromOrganism (using HMMs)

12. dTDP-4-ethylamino-3-O-methyl-2,4-dideoxy-L-threo-pentopyranose:calicheamicin-PsAg 4-ethylamino-3-O-methyl-2,4-dideoxy-L-threo-pentosyltransferase, EC 2.4.2.-
   Calicheamicin PsAg + dTDP-4-ethylamino-3-O-methyl-2,4-dideoxy-L-threo-pentopyranose <=> dTDP + Calicheamicin alpha1(I)  (system)
   Genes: WP_003947979.1
   Note: Included by getKEGGModelFromOrganism (using HMMs)

13. dTDP-4-hydroxyamino-4,6-dideoxy-alpha-D-glucose:calicheamicinone 4-hydroxyamino-4,6-dideoxy-alpha-D-glucosyltransferase, EC 2.4.1.-
   Calicheamicinone + dTDP-4-hydroxyamino-4,6-dideoxy-alpha-D-glucose <=> dTDP + Calicheamicin T0  (system)
   Genes: WP_003951747.1
   Note: Included by getKEGGModelFromOrganism (using HMMs)

14. dTDP-4-deoxy-4-thio-alpha-D-digitoxose:calicheamicin-T0 4-deoxy-4-thio-alpha-D-digitoxosyltransferase, EC 2.4.1.-
   Calicheamicin T0 + dTDP-4-deoxy-4-thio-alpha-D-digitoxose <=> dTDP + 4-Deoxy-4-thio-alpha-D-digitoxosyl-calicheamicin T0  (system)
   Genes: WP_003947979.1
   Note: Included by getKEGGModelFromOrganism (using HMMs)

15. dTDP-4-ethylamino-3-O-methyl-2,4-dideoxy-L-threo-pentopyranose:calicheamicin-alpha3(I) 4-ethylamino-3-O-methyl-2,4-dideoxy-L-threo-pentosyltransferase, EC 2.4.2.-
   Calicheamicin alpha3(I) + dTDP-4-ethylamino-3-O-methyl-2,4-dideoxy-L-threo-pentopyranose <=> dTDP + Calicheamicin gamma(1)I  (system)
   Genes: WP_003947979.1
   Note: Included by getKEGGModelFromOrganism (using HMMs)

16. 2-hydroxy-7-methoxy-5-methyl-1-naphthoate:CoA ligase, EC 6.2.1.43
   ATP + CoA + 2-Hydroxy-7-methoxy-5-methyl-1-naphthoate <=> Diphosphate + AMP + 2-Hydroxy-7-methoxy-5-methyl-1-naphthoyl-CoA  (system)
   Genes: WP_015507662.1 or WP_041826607.1
   Note: Included by getKEGGModelFromOrganism (using HMMs)

17. L-tyrosine 2,3-aminomutase, EC 5.4.3.6
   L-Tyrosine <=> (S)-beta-Tyrosine  (system)
   Genes: WP_003948344.1
   Note: Included by getKEGGModelFromOrganism (using HMMs)

18. (S)-beta-tyrosine:[peptidyl-carrier protein] ligase (AMP-forming), EC 6.2.1.-
   ATP + Peptidyl-carrier protein + (S)-beta-Tyrosine <=> Diphosphate + AMP + (S)-beta-Tyrosyl-[pcp]  (system)
   Genes: WP_015507662.1 or WP_106432096.1 or WP_041826607.1 or WP_015507663.1 or WP_003951361.1 or WP_015507581.1 or WP_015507661.1 or WP_015506678.1
   Note: Included by getKEGGModelFromOrganism (using HMMs)

19. (S)-beta-tyrosyl-[pcp]:FADH2 oxidoreductase, EC 1.14.19.-
   Oxygen + H+ + Cl- + FADH2 + (S)-beta-Tyrosyl-[pcp] <=> 2 H2O + FAD + (S)-3-Chloro-beta-tyrosyl-[pcp]  (system)
   Genes: WP_008412057.1 or WP_003946468.1
   Note: Included by getKEGGModelFromOrganism (using HMMs)

20. (R)-2-aza-beta-tyrosyl-[pcp]:FADH2 oxidoreductase, EC 1.14.19.-
   Oxygen + H+ + Cl- + FADH2 + (R)-2-Aza-beta-tyrosyl-[pcp] <=> 2 H2O + FAD + (R)-2-Aza-3-chloro-beta-tyrosyl-[pcp]  (system)
   Genes: WP_008412057.1 or WP_003946468.1
   Note: Included by getKEGGModelFromOrganism (using HMMs)